KBase model GCF_000013285.1: Cofactor and Prosthetic Group Biosynthesis
Organism: Clostridium perfringens ATCC 13124
6 reactions and 8 genes.
The model file names no subsystems; reactions are grouped by the subsystem or pathway that their identifiers have in BiGG, VMH, KEGG or MetaCyc, so a group may be only a fragment of its pathway.

1. Biotin synthase, EC 2.8.1.6
   S-Adenosyl-L-methionine + S + Dethiobiotin => L-Methionine + H+ + BIOT + 5'-Deoxyadenosine  (cytosol)
   Genes: CPF_RS08715

2. 2C-methyl-D-erythritol 2,4 cyclodiphosphate dehydratase
   NADH + H+ + 2-C-methyl-D-erythritol2-4-cyclodiphosphate => H2O + NAD + 1-Hydroxy-2-methyl-2-butenyl 4-diphosphate  (cytosol)
   Genes: CPF_RS09455

3. thiazole phosphate synthesis
   ATP + L-Tyrosine + L-Cysteine + 1-deoxy-D-xylulose5-phosphate => H2O + CO2 + PPi + AMP + L-Alanine + 2 H+ + 4-Methyl-5--2-phosphoethyl-thiazole + 4-Hydroxy-benzylalcohol  (cytosol)
   Genes: CPF_RS09915 and CPF_RS09005 and CPF_RS09010 and CPF_RS14590 and CPF_RS08350

4. Cobalt-precorrin-2 C(20)-methyltransferase, EC 2.1.1.151
   S-Adenosyl-L-methionine + 2 H+ + Cobalt-precorrin 2 <=> S-Adenosyl-homocysteine + Cobalt-precorrin 3  (cytosol)
   Genes: CPF_RS06975

5. protoporphyrinogen oxidase (anaerobic), EC 1.3.3.4
   3 Fumarate + ProtoporphyrinogenIX => 3 Succinate + Protoporphyrin  (cytosol)

6. S-adenosylmethione:2-demethylmenaquinone methyltransferase
   S-Adenosyl-L-methionine + 2-Demethylmenaquinone 8 => S-Adenosyl-homocysteine + H+ + Menaquinone 8  (cytosol)